1896974.0 (lanl/friendlyNets): Transport
Organism: Bacteroides sp. 43_108
69 reactions and 59 genes.
The model file names no subsystems; reactions are grouped by the subsystem or pathway that their identifiers have in BiGG, VMH, KEGG or MetaCyc, so a group may be only a fragment of its pathway.

- Pb [cytosol] + H2O [cytosol] + ATP [cytosol] → Pb [extracellular space] + ADP [cytosol] + Phosphate [cytosol] + H+ [cytosol]. Lead (Pb+2) ABC transporter, encoded by OKZ23882.1 or OKZ17448.1.
- H+ [extracellular space] + ARSENOBETAINE [extracellular space] ⇌ ARSENOBETAINE [cytosol] + H+ [cytosol]. arsenobetaine transport in via proton symport, encoded by OKZ11827.1.
- PPi [cytosol] + H+ [cytosol] → PPi [extracellular space] + H+ [extracellular space]. phosphate ABC transporter permease protein, encoded by OKZ20489.1.
- Cd2+ [cytosol] + H2O [cytosol] + ATP [cytosol] → Cd2+ [extracellular space] + ADP [cytosol] + Phosphate [cytosol] + H+ [cytosol]. Cadmium-translocating P-type ATPase (EC 3.6.3.3, 3.6.3.46, 3.A.3.-.-), encoded by OKZ23882.1 or OKZ17448.1.
- Cbl [extracellular space] + H2O [cytosol] + ATP [cytosol] → Cbl [cytosol] + ADP [cytosol] + Phosphate [cytosol] + H+ [cytosol]. Cob(1)alamin transport via ABC system (periplasm) (EC 3.6.3.33), encoded by OKZ22488.1 or OKZ24761.1 or OKZ13283.1 or OKZ24757.1 or OKZ13280.1 or OKZ24759.1 or OKZ13282.1 or OKZ13281.1 or OKZ24758.1.
- H2O [cytosol] → H2O [extracellular space]. H2Ot5, encoded by OKZ23716.1.
- chromate [cytosol] + H+ [extracellular space] ⇌ chromate [extracellular space] + H+ [cytosol]. chromate transport out via proton antiport (EC 2.A.51.-.-), encoded by OKZ12448.1 or OKZ12447.1.
- NH3 [extracellular space] ⇌ NH3 [cytosol]. Ammonia transport via diffusion, encoded by OKZ12189.1 or OKZ24786.1.
- K+ [extracellular space] + H+ [extracellular space] ⇌ K+ [cytosol] + H+ [cytosol]. potassium irreversible transport via proton symporter (EC 2.A.37.-.-), encoded by OKZ19653.1 or OKZ19652.1.
- Phosphate [extracellular space] + H2O [cytosol] + ATP [cytosol] → ADP [cytosol] + 2 Phosphate [cytosol] + H+ [cytosol]. phosphate-transporting ATPase (EC 3.6.3.27, 3.A.1.7.-, 7.3.2.1), encoded by OKZ17731.1 or OKZ17733.1 or OKZ17732.1 or OKZ17730.1 or OKZ12796.1 or OKZ24698.1 or OKZ25960.1 or OKZ12795.1.
- Ubiquinol-8 [cytosol] + 0.5 O2 [cytosol] + 2.5 H+ [cytosol] → Ubiquinone-8 [cytosol] + H2O [cytosol] + 2.5 H+ [extracellular space]. cytochrome oxidase bo3 (ubiquinol-8: 2.5 protons), encoded by OKZ10142.1.
- Dulcose [extracellular space] + Phosphoenolpyruvate [cytosol] ⇌ Galactitol 1-phosphate [cytosol] + Pyruvate [cytosol]. Galactitol transport via PEP:Pyr PTS, encoded by OKZ25231.1.
- Glucuronate [extracellular space] + H+ [extracellular space] ⇌ Glucuronate [cytosol] + H+ [cytosol]. D-glucuronate transport via proton symport, reversible (EC 2.A.1.14.-), encoded by OKZ19847.1.
- XAN [extracellular space] + H+ [extracellular space] ⇌ XAN [cytosol] + H+ [cytosol]. Xanthine ion-coupled transport (EC 2.A.40.-.-), encoded by OKZ27038.1.
- NADH [cytosol] + 4.5 H+ [cytosol] + Ubiquinone-8 [cytosol] ⇌ NAD [cytosol] + 3.5 H+ [extracellular space] + Ubiquinol-8 [cytosol]. NADH dehydrogenase (ubiquinone-8 & 3.5 protons) (EC 1.6.5.3), encoded by OKZ26743.1 and OKZ26737.1 and OKZ26745.1 and OKZ26742.1 and OKZ26743.1 and OKZ26744.1 and OKZ26740.1 and OKZ26739.1 and OKZ26736.1 and OKZ26741.1 and OKZ26738.1.
- D-Galacturonate [extracellular space] + H+ [extracellular space] ⇌ H+ [cytosol] + D-Galacturonate [cytosol]. D-galacturonate transport via proton symport, reversible (EC 2.A.1.14.-), encoded by OKZ19847.1.
- H2O [cytosol] + ATP [cytosol] + K+ [extracellular space] → ADP [cytosol] + Phosphate [cytosol] + H+ [cytosol] + K+ [cytosol]. K(+)-importing ATPase (EC 3.6.3.10, 3.6.3.12, 7.2.2.d), encoded by OKZ23679.1 or OKZ23681.1 or OKZ23680.1.
- Fe2+ [cytosol] ⇌ Fe2+ [extracellular space]. iron (II) transport via diffusion (extracellular to periplasm), encoded by OKZ24637.1.
- Phosphate [cytosol] + H+ [cytosol] → Phosphate [extracellular space] + H+ [extracellular space]. Inorganic phosphate transporter (EC 2.A.20.-.-), encoded by OKZ20489.1.
- Na+ [extracellular space] + H+ [cytosol] ⇌ Na+ [cytosol] + H+ [extracellular space]. Proton sodium antiport, encoded by OKZ24092.1 or OKZ27043.1 or OKZ24092.1 or OKZ27043.1 or OKZ17590.1.
- BET [extracellular space] + H+ [extracellular space] ⇌ BET [cytosol] + H+ [cytosol]. Glycine betaine transport via proton symport, reversible (EC 2.A.1.6.-), encoded by OKZ11827.1.
- Nitrate [cytosol] + 2 H+ [cytosol] + Ubiquinol-8 [cytosol] → Nitrite [cytosol] + H2O [cytosol] + 2 H+ [extracellular space] + Ubiquinone-8 [cytosol]. Nitrate reductase (Ubiquinol-8) (periplasm) (EC 1.7.99.4), encoded by OKZ20123.1.
- Cytochrome-C-red [cytosol] + 3 H+ [extracellular space] + Nitrate [cytosol] ⇌ Cytochrome-C-ox [cytosol] + H2O [cytosol] + Nitrite [cytosol]. Nitrate reductase cytochrome-c type (2 protons translocated), encoded by OKZ20123.1.
- Hg2+ [cytosol] + H2O [cytosol] + ATP [cytosol] → Hg2+ [extracellular space] + ADP [cytosol] + Phosphate [cytosol] + H+ [cytosol]. Mercury (Hg+2) ABC transporter (periplasm), encoded by OKZ23882.1 or OKZ17448.1.
- 0.5 O2 [cytosol] + 2 H+ [cytosol] + Menaquinol 8 [cytosol] → H2O [cytosol] + 2 H+ [extracellular space] + Menaquinone 8 [cytosol]. cytochrome oxidase bd (menaquinol-8: 2 protons) (periplasm), encoded by OKZ10142.1.
- L-Fucose [extracellular space] + H+ [extracellular space] ⇌ H+ [cytosol] + L-Fucose [cytosol]. L-fucose transport via proton symport, encoded by OKZ10907.1 or OKZ17260.1.
- Sulfate [extracellular space] + H+ [extracellular space] ⇌ Sulfate [cytosol] + H+ [cytosol]. sulfate transport in via proton symport (EC 2.A.53.-.-), encoded by OKZ14648.1.
- Vitamin B12 [extracellular space] + H2O [cytosol] + ATP [cytosol] → Vitamin B12 [cytosol] + ADP [cytosol] + Phosphate [cytosol] + H+ [cytosol]. Vitamin ABC transport, encoded by OKZ13281.1 or OKZ24758.1 or OKZ24759.1 or OKZ13282.1 or OKZ24757.1 or OKZ13280.1.
- Uracil [extracellular space] + H+ [extracellular space] ⇌ H+ [cytosol] + Uracil [cytosol]. Uracil permease (EC 2.A.40.-.-), encoded by OKZ24111.1.
- L-Rhamnose [extracellular space] + H+ [extracellular space] ⇌ H+ [cytosol] + L-Rhamnose [cytosol]. L-rhamnose transport via proton symport, encoded by OKZ20304.1.
- L-Lysine [cytosol] + H+ [extracellular space] ⇌ L-Lysine [extracellular space] + H+ [cytosol]. L-lysine transport out via proton antiport reversible, encoded by OKZ17633.1 or OKZ20987.1.
- Calomide [extracellular space] + H2O [cytosol] + ATP [cytosol] → ADP [cytosol] + Phosphate [cytosol] + H+ [cytosol] + Calomide [cytosol]. Adenosylcobalamin transport via ABC system (periplasm) (EC 3.6.3.33), encoded by OKZ13281.1 or OKZ24758.1 or OKZ24759.1 or OKZ13282.1 or OKZ24757.1 or OKZ13280.1.
- Oxalate [extracellular space] + Formate [cytosol] ⇌ Formate [extracellular space] + Oxalate [cytosol]. TRANS-RXN-213.ce, encoded by OKZ13429.1.
- Mg [extracellular space] + H2O [cytosol] + ATP [cytosol] → Mg [cytosol] + ADP [cytosol] + Phosphate [cytosol] + H+ [cytosol]. Mg2+-importing ATPase (EC 3.6.3.2, 7.2.2.m), no gene assigned.
- fe3 [extracellular space] + H2O [cytosol] + ATP [cytosol] → fe3 [cytosol] + ADP [cytosol] + Phosphate [cytosol] + H+ [cytosol]. ATP phosphohydrolase (ferric-ion-transporting) (EC 3.6.3.30, 7.2.2.e), no gene assigned.
- O2 [extracellular space] ⇌ O2 [cytosol]. O2 transport via diffusion, no gene assigned.
- CO2 [extracellular space] ⇌ CO2 [cytosol]. CO2 transporter via diffusion, no gene assigned.
- CoA [extracellular space] → CoA [cytosol]. CoA transporter, no gene assigned.
- Ca2+ [extracellular space] + H+ [cytosol] → Ca2+ [cytosol] + H+ [extracellular space]. calcium transport in/out via proton antiporter (EC 2.A.19.-.-), no gene assigned.
- H+ [extracellular space] + Thiamine phosphate [extracellular space] → H+ [cytosol] + Thiamine phosphate [cytosol]. Trimetaphosphate transport in via proton symport, no gene assigned.
- 2 H+ [cytosol] + Agmatine [extracellular space] → 2 H+ [extracellular space] + Agmatine [cytosol]. Agmatine transport via proton antiport, no gene assigned.
- Nicotinamide ribonucleotide [extracellular space] → Nicotinamide ribonucleotide [cytosol]. NMN permease (periplasm), no gene assigned.
- 7-8-Diaminononanoate [cytosol] + H+ [cytosol] → H+ [extracellular space] + 7-8-Diaminononanoate [extracellular space]. Transport of 7,8-diaminononanoate, extracellular, no gene assigned.
- S-Adenosyl-L-methionine [extracellular space] + H+ [extracellular space] → S-Adenosyl-L-methionine [cytosol] + H+ [cytosol]. S-adenosylmethionine permease SAM3, no gene assigned.
- H2O [cytosol] + ATP [cytosol] + Spermidine [extracellular space] → ADP [cytosol] + Phosphate [cytosol] + H+ [cytosol] + Spermidine [cytosol]. spermidine transport via ABC system (EC 3.6.3.31), no gene assigned.
- L-Arginine [extracellular space] + H+ [extracellular space] → L-Arginine [cytosol] + H+ [cytosol]. ARGt2, no gene assigned.
- H2O [cytosol] + ATP [cytosol] + Heme [extracellular space] → ADP [cytosol] + Phosphate [cytosol] + Heme [cytosol] + H+ [cytosol]. Heme transport via ABC system, no gene assigned.
- Zn2+ [extracellular space] + H+ [cytosol] + K+ [cytosol] → Zn2+ [cytosol] + H+ [extracellular space] + K+ [extracellular space]. ZN2t4, no gene assigned.
- L-Tryptophan [extracellular space] + H+ [extracellular space] → L-Tryptophan [cytosol] + H+ [cytosol]. L-tryptophan transport in via proton symport (EC 2.A.3.1.-), no gene assigned.
- NADP [extracellular space] → NADP [cytosol]. NADP transporter, no gene assigned.
- Mn2+ [extracellular space] + H+ [extracellular space] → Mn2+ [cytosol] + H+ [cytosol]. manganese transport in via proton symport (EC 2.A.55.-.-), no gene assigned.
- Co2+ [extracellular space] → Co2+ [cytosol]. cobalt (Co+2) transport via diffusion (extracellular to periplasm), no gene assigned.
- H+ [extracellular space] + 8-Amino-7-oxononanoate [extracellular space] → H+ [cytosol] + 8-Amino-7-oxononanoate [cytosol]. Transport of 8-amino-7-oxononanoate, extracellular, no gene assigned.
- H2O [cytosol] + ATP [cytosol] + Maltohexaose [extracellular space] → ADP [cytosol] + Phosphate [cytosol] + H+ [cytosol] + Maltohexaose [cytosol]. maltohexaose transport via ABC system (periplasm), no gene assigned.
- H2O [cytosol] + ATP [cytosol] + meso-2,6-Diaminopimelate [extracellular space] → ADP [cytosol] + Phosphate [cytosol] + H+ [cytosol] + meso-2,6-Diaminopimelate [cytosol]. M-diaminopimelic acid ABC transport (periplasm) (EC 7.4.2.-), no gene assigned.
- H+ [extracellular space] + Folate [extracellular space] → H+ [cytosol] + Folate [cytosol]. folate transport via proton simport, no gene assigned.
- H2O [cytosol] + ATP [cytosol] + Ala-His [extracellular space] → ADP [cytosol] + Phosphate [cytosol] + H+ [cytosol] + Ala-His [cytosol]. oligopeptide-transporting ATPase (EC 3.6.3.23, 3.A.1.5.-), no gene assigned.
- 1,2-Diacyl-sn-glycerol dioctadecanoyl [extracellular space] → 1,2-Diacyl-sn-glycerol dioctadecanoyl [cytosol]. 1,2 diacylglycerol transport via flipping (periplasm to cytoplasm, n-C18:0), no gene assigned.
- H2O [cytosol] + ATP [cytosol] + GSH [extracellular space] → ADP [cytosol] + Phosphate [cytosol] + GSH [cytosol] + H+ [cytosol]. Reduced glutathione via ABC system (periplasm) (EC 7.4.2.i), no gene assigned.
- H2O [cytosol] + ATP [cytosol] + Ciliatine [extracellular space] → ADP [cytosol] + Phosphate [cytosol] + H+ [cytosol] + Ciliatine [cytosol]. 2-Aminoethylphosphonate transport via ABC system, no gene assigned.
- H2O [cytosol] + ATP [cytosol] + Ala-Ala [extracellular space] → ADP [cytosol] + Phosphate [cytosol] + H+ [cytosol] + Ala-Ala [cytosol]. D-alanyl-D-alanine (DalaDala) transport via ABC system (periplasm) (EC 3.6.3.23), no gene assigned.
- 2 H+ [cytosol] + Mg [extracellular space] → 2 H+ [extracellular space] + Mg [cytosol]. magnesium (Mg+2) transport in/out via proton antiport (periplasm), no gene assigned.
- H+ [cytosol] + fe3 [extracellular space] → H+ [extracellular space] + fe3 [cytosol]. TRANS-RXNBWI-115525, no gene assigned.
- Cu2+ [extracellular space] + H2O [cytosol] + ATP [cytosol] → Cu2+ [cytosol] + ADP [cytosol] + Phosphate [cytosol] + H+ [cytosol]. Copper transport via ABC system, encoded by OKZ23882.1 or OKZ17448.1.
- H2O [cytosol] + ATP [cytosol] + Cu2+ [cytosol] → ADP [cytosol] + Phosphate [cytosol] + Cu2+ [extracellular space] + H+ [cytosol]. Copper-transporting ATPase (EC 3.6.3.-, 3.6.3.4, 3.A.3.-.-), encoded by OKZ23882.1 or OKZ17448.1.
- Cl- [cytosol] ⇌ Cl- [extracellular space]. chloride (Cl-1) transport via diffusion (extracellular to periplasm), encoded by OKZ17635.1 or OKZ17635.1.
- H+ [cytosol] + 2 Cl- [extracellular space] → H+ [extracellular space] + 2 Cl- [cytosol]. Chloride/proton antiport, no gene assigned.
- cytochrome-aa-red [cytosol] + 0.5 O2 [cytosol] + 4 H+ [cytosol] → cytochrome-aa-ox [cytosol] + H2O [cytosol] + 2 H+ [extracellular space]. cytochrome-aa oxidase (2 protons translocated), no gene assigned.
- Menaquinol 8 [cytosol] + cytochrome-aa-ox [cytosol] → 2 H+ [extracellular space] + Menaquinone 8 [cytosol] + cytochrome-aa-red [cytosol]. cytochrome-aa reductase (menaquinol: 2 protons), no gene assigned.

Genes: OKZ23882.1, OKZ17448.1, OKZ11827.1, OKZ20489.1, OKZ22488.1, OKZ24761.1, OKZ13283.1, OKZ24757.1, OKZ13280.1, OKZ24759.1, OKZ13282.1, OKZ13281.1, OKZ24758.1, OKZ23716.1, OKZ12448.1, OKZ12447.1, OKZ12189.1, OKZ24786.1, OKZ19653.1, OKZ19652.1, OKZ17731.1, OKZ17733.1, OKZ17732.1, OKZ17730.1, OKZ12796.1, OKZ24698.1, OKZ25960.1, OKZ12795.1, OKZ10142.1, OKZ25231.1, OKZ19847.1, OKZ27038.1, OKZ26743.1, OKZ26737.1, OKZ26745.1, OKZ26742.1, OKZ26744.1, OKZ26740.1, OKZ26739.1, OKZ26736.1, OKZ26741.1, OKZ26738.1, OKZ23679.1, OKZ23681.1, OKZ23680.1, OKZ24637.1, OKZ24092.1, OKZ27043.1, OKZ17590.1, OKZ20123.1, OKZ17635.1, OKZ10907.1, OKZ17260.1, OKZ14648.1, OKZ24111.1, OKZ20304.1, OKZ17633.1, OKZ20987.1, OKZ13429.1